heparan sulfate degradation in an organism or community that the file does not name
Subsystem of GCA_900106755.1 (dienerlab/2026_strain_course), a genome-scale metabolic model of an organism or community that the file does not name. It holds 4 reactions and 6 genes.

- H2O + N-Sulfo-D-glucosamine -> Sulfate + GLUM in the cytosol. N-Sulfo-D-glucosamine sulfohydrolase (EC 3.10.1.1), encoded by FNNN01000032_1_22 or FNNN01000034_1_19 or FNNN01000034_1_27.
- H2O + 3-D-Glucuronosyl-N2,6-disulfo-beta-D-glucosamine -> Glucuronate + N2,6-Disulfo-D-glucosamine in the cytosol. 3-D-Glucuronosyl-N2,6-disulfo-beta-D-glucosamine glucuronohydrolase (EC 3.2.1.56), encoded by FNNN01000006_1_110 or FNNN01000032_1_20 or FNNN01000058_1_3.
- H2O + N-Sulfo-D-glucosamine -> Sulfate + beta-D-Glucosamine in the cytosol. N-Sulfo-D-glucosamine sulfohydrolase (EC 3.10.1.1), encoded by FNNN01000032_1_22 or FNNN01000034_1_19 or FNNN01000034_1_27.
- H2O + 3-D-Glucuronosyl-N2,6-disulfo-beta-D-glucosamine -> N2,6-Disulfo-D-glucosamine + beta-D-Glucuronic acid in the cytosol. 3-D-Glucuronosyl-N2,6-disulfo-beta-D-glucosamine glucuronohydrolase (EC 3.2.1.56), encoded by FNNN01000006_1_110 or FNNN01000032_1_20 or FNNN01000058_1_3.